PWY-8279 in an organism or community that the file does not name
Subsystem of CA (cumbof/muODE), a genome-scale metabolic model of an organism or community that the file does not name. It holds 81 reactions and 6 genes.

- (R)-3-Hydroxybutanoyl-[acyl-carrier protein] -> H2O + But-2-enoyl-[acyl-carrier protein] in the cytosol. (3R)-3-Hydroxybutanoyl-[acyl-carrier-protein] hydro-lyase (EC 4.2.1.59), no gene assigned.
- H+ + NADPH + But-2-enoyl-[acyl-carrier protein] -> NADP + Butyryl-ACP in the cytosol. Butyryl-[acyl-carrier protein]:malonyl-CoA C-acyltransferase(decarboxylating, oxoacyl- and enoyl-reducing and thioester-hydrolysing) (EC 1.3.1.10, 1.3.1.104, 1.3.1.39), encoded by AAVN02000003_1_194.
- H+ + Butyryl-ACP + Malonyl-acyl-carrierprotein- -> CO2 + 3-Oxohexanoyl-[acp] + ACP in the cytosol. butyryl-[acyl-carrier protein]:malonyl-[acyl-carrier-protein] C-acyltransferase (decarboxylating) (EC 2.3.1.179, 2.3.1.41), encoded by AAVN02000003_1_192 or AAVN02000003_1_196 or AAVN02000003_1_197.
- NADP + D-3-Hydroxyhexanoyl-[acp] <-> H+ + NADPH + 3-Oxohexanoyl-[acp] in the cytosol. (3R)-3-Hydroxyhexanoyl-[acyl-carrier-protein]:NADP+ oxidoreductase (EC 1.1.1.100), encoded by AAVN02000003_1_196.
- (R)-3-Hydroxyacyl-[acyl-carrier protein] <-> H2O + But-2-enoyl-[acyl-carrier protein] in the cytosol. 3-hydroxyacyl-[acyl-carrier-protein] dehydratase (n-C4:0) (EC 4.2.1.59), no gene assigned.
- D-3-Hydroxyhexanoyl-[acp] <-> H2O + (2E)-Hexenoyl-[acp] in the cytosol. (3R)-3-Hydroxybutanoyl-[acyl-carrier-protein] hydro-lyase (EC 2.3.1.85, 2.3.1.86), encoded by AAVN02000003_1_196.
- H+ + NADPH + (2E)-Hexenoyl-[acp] -> NADP + Hexanoyl-ACP in the cytosol. Hexanoyl-[acyl-carrier protein]:oxoacyl- and enoyl-reducing and thioester-hydrolysing) (EC 1.3.1.10, 1.3.1.104, 1.3.1.39), encoded by AAVN02000003_1_194.
- H+ + Hexanoyl-ACP + Malonyl-acyl-carrierprotein- -> CO2 + 3-oxooctanoyl-acp + ACP in the cytosol. hexanoyl-[acyl-carrier protein]:malonyl-[acyl-carrier-protein] C-acyltransferase (decarboxylating) (EC 2.3.1.179, 2.3.1.41), encoded by AAVN02000003_1_192 or AAVN02000003_1_196 or AAVN02000003_1_197.
- NADP + (R)-3-Hydroxyoctanoyl-[acyl-carrier protein] <-> H+ + NADPH + 3-oxooctanoyl-acp in the cytosol. (3R)-3-Hydroxyoctanoyl-[acyl-carrier-protein]:NADP+ oxidoreductase (EC 1.1.1.100), encoded by AAVN02000003_1_196.
- R-3-hydroxypalmitoyl-acyl-carrierprotein- <-> H2O + (2E)-Hexadecenoyl-[acp] in the cytosol. (3R)-3-Hydroxypalmitoyl-[acyl-carrier-protein] hydro-lyase (EC 2.3.1.85, 2.3.1.86), encoded by AAVN02000003_1_196.
- H+ + NADPH + (2E)-Hexadecenoyl-[acp] -> NADP + hexadecanoyl-acp in the cytosol. Hexadecanoyl-[acyl-carrier protein:malonyl-CoA C-acyltransferase(decarboxylating, oxoacyl- and enoyl-reducing and thioester-hydrolysing) (EC 1.3.1.10, 1.3.1.104, 1.3.1.39), encoded by AAVN02000003_1_194.
- H+ + NADPH + (2E)-Hexadecenoyl-[acp] <-> NADP + Palmitoyl-ACP in the cytosol. trans hexadecenoyl-[acp] reductase (NADPH, B-specific) (EC 1.3.1.10, 1.3.1.104, 1.3.1.39), encoded by AAVN02000003_1_194.
- H+ + Malonyl-acyl-carrierprotein- + Palmitoyl-ACP -> CO2 + ACP + 3-Oxooctadecanoyl-[acyl-carrier protein] in the cytosol. 3-oxoacyl-[acyl-carrier-protein] synthase (n-C18:0) (EC 2.3.1.179, 2.3.1.41), encoded by AAVN02000003_1_197.
- H+ + NADPH + 3-Oxooctadecanoyl-[acyl-carrier protein] <-> NADP + R-3-Hydroxyoctadecanoyl-acyl-carrierprotein- in the cytosol. 3-oxoacyl-[acyl-carrier-protein] reductase (n-C18:0) (EC 1.1.1.100), encoded by AAVN02000003_1_196.
- R-3-Hydroxyoctadecanoyl-acyl-carrierprotein- -> H2O + trans-octadec-2-enoyl-[acyl-carrier protein] in the cytosol. 3-hydroxyacyl-[acyl-carrier-protein] dehydratase (n-C18:0) (EC 4.2.1.59), no gene assigned.
- (R)-3-Hydroxyoctanoyl-[acyl-carrier protein] -> H2O + (2E)-Octenoyl-[acp] in the cytosol. (3R)-3-Hydroxybutanoyl-[acyl-carrier-protein] hydro-lyase (EC 2.3.1.85, 2.3.1.86), encoded by AAVN02000003_1_196.
- H+ + NADPH + (2E)-Octenoyl-[acp] -> NADP + Octanoyl-ACP in the cytosol. Octanoyl-[acyl-carrier protein]:malonyl-CoA C-acyltransferase(decarboxylating, oxoacyl- and enoyl-reducing and thioester-hydrolysing) (EC 1.3.1.10, 1.3.1.104, 1.3.1.39), encoded by AAVN02000003_1_194.
- H+ + Octanoyl-ACP + Malonyl-acyl-carrierprotein- -> CO2 + 3-oxodecanoyl-acp + ACP in the cytosol. Octanoyl-[acyl-carrier protein]:malonyl-[acyl-carrier-protein] C-acyltransferase (decarboxylating) (EC 2.3.1.179, 2.3.1.41), encoded by AAVN02000003_1_192 or AAVN02000003_1_196 or AAVN02000003_1_197.
- H+ + NADPH + 3-oxodecanoyl-acp -> NADP + (R)-3-Hydroxydecanoyl-[acyl-carrier protein] in the cytosol. (3R)-3-Hydroxydecanoyl-[acyl-carrier-protein]:NADP+ oxidoreductase (EC 1.1.1.100), encoded by AAVN02000003_1_196.
- (R)-3-Hydroxydecanoyl-[acyl-carrier protein] <-> H2O + (2E)-Decenoyl-[acp] in the cytosol. (3R)-3-Hydroxybutanoyl-[acyl-carrier-protein] hydro-lyase (EC 2.3.1.85, 2.3.1.86), encoded by AAVN02000003_1_196.
- H+ + NADPH + (2E)-Decenoyl-[acp] -> NADP + Decanoyl-ACP in the cytosol. Decanoyl-[acyl-carrier protein]:malonyl-CoA C-acyltransferase(decarboxylating, oxoacyl- and enoyl-reducing and thioester-hydrolysing) (EC 1.3.1.10, 1.3.1.104, 1.3.1.39), encoded by AAVN02000003_1_194.
- H+ + Decanoyl-ACP + Malonyl-acyl-carrierprotein- -> CO2 + 3-oxododecanoyl-acp + ACP in the cytosol. Decanoyl-[acyl-carrier protein]:malonyl-[acyl-carrier-protein] C-acyltransferase (decarboxylating) (EC 2.3.1.179, 2.3.1.41), encoded by AAVN02000003_1_192 or AAVN02000003_1_196 or AAVN02000003_1_197.
- NADP + D-3-Hydroxydodecanoyl-[acp] <-> H+ + NADPH + 3-oxododecanoyl-acp in the cytosol. (3R)-3-Hydroxydodecanoyl-[acyl-carrier-protein]:NADP+ oxidoreductase (EC 1.1.1.100), encoded by AAVN02000003_1_196.
- H2O + Decanoyl-ACP -> H+ + ACP + Decanoate in the cytosol. fatty-acyl-ACP hydrolase (EC 3.1.2.14), no gene assigned.
- H2O + Octanoyl-ACP -> H+ + ACP + octanoate in the cytosol. fatty-acyl-ACP hydrolase (EC 3.1.2.14), no gene assigned.
- HMA <-> H2O + (2E)-Tetradecenoyl-[acp] in the cytosol. (3R)-3-Hydroxypalmitoyl-[acyl-carrier-protein] hydro-lyase (EC 2.3.1.85, 2.3.1.86), encoded by AAVN02000003_1_196.
- H+ + NADPH + (2E)-Tetradecenoyl-[acp] -> NADP + Myristoyl-ACP in the cytosol. Tetradecanoyl-[acyl-carrier protein]:malonyl-CoA C-acyltransferase(decarboxylating, oxoacyl- and enoyl-reducing and thioester-hydrolysing) (EC 1.3.1.10, 1.3.1.104, 1.3.1.39), encoded by AAVN02000003_1_194.
- H+ + Myristoyl-ACP + Malonyl-acyl-carrierprotein- -> CO2 + 3-oxohexadecanoyl-acp + ACP in the cytosol. Tetradecanoyl-[acyl-carrier protein]:malonyl-[acyl-carrier-protein] C-acyltransferase (decarboxylating) (EC 2.3.1.179, 2.3.1.41), encoded by AAVN02000003_1_192 or AAVN02000003_1_196 or AAVN02000003_1_197.
- NADP + R-3-hydroxypalmitoyl-acyl-carrierprotein- <-> H+ + NADPH + 3-oxohexadecanoyl-acp in the cytosol. (3R)-3-Hydroxypalmitoyl-[acyl-carrier-protein]:NADP+ oxidoreductase (EC 1.1.1.100), encoded by AAVN02000003_1_196.
- H2O + Myristoyl-ACP -> H+ + ACP + Myristic acid in the cytosol. fatty-acyl-ACP hydrolase (EC 3.1.2.14), no gene assigned.
- NADP + (R)-3-Hydroxybutanoyl-[acyl-carrier protein] <-> H+ + NADPH + Acetoacetyl-ACP in the cytosol. (3R)-3-Hydroxybutanoyl-[acyl-carrier protein]:NADP+ oxidoreductase (EC 1.1.1.100), encoded by AAVN02000003_1_196.
- NADP + HMA <-> H+ + NADPH + 3-oxotetradecanoyl-acp in the cytosol. (3R)-3-Hydroxytetradecanoyl-[acyl-carrier-protein]:NADP+ oxidoreductase (EC 1.1.1.100), encoded by AAVN02000003_1_196.
- H+ + NADPH + (2E)-Dodecenoyl-[acp] -> NADP + Dodecanoyl-ACP in the cytosol. Dodecanoyl-[acyl-carrier protein]: malonyl-CoA C-acyltransferase(decarboxylating, oxoacyl- and enoyl-reducing and thioester-hydrolysing) (EC 1.3.1.10, 1.3.1.104, 1.3.1.39), encoded by AAVN02000003_1_194.
- H+ + Dodecanoyl-ACP + Malonyl-acyl-carrierprotein- -> CO2 + 3-oxotetradecanoyl-acp + ACP in the cytosol. dodecanoyl-[acyl-carrier-protein]:malonyl-[acyl-carrier-protein] C-acyltransferase (decarboxylating) (EC 2.3.1.179, 2.3.1.41), encoded by AAVN02000003_1_192 or AAVN02000003_1_196 or AAVN02000003_1_197.
- H2O + Dodecanoyl-ACP -> H+ + ACP + ddca in the cytosol. Dodecanoyl-[acyl-carrier-protein] hydrolase (EC 3.1.2.21), encoded by AAVN02000005_1_88 or AAVN02000006_1_26.
- H+ + NADPH + 4-methyl-3-oxo-hexanoyl-ACP <-> NADP + 4-methyl-3-hydroxy-hexanoyl-ACP in the cytosol. 4-methyl-3-oxo-hexanoyl-ACP:NADP+ oxidoreductase (EC 1.1.1.100), encoded by AAVN02000003_1_196.
- H+ + NADPH + 6-methyl-3-oxo-octanoyl-ACP <-> NADP + 6-methyl-3-hydroxy-octanoyl-ACP in the cytosol. 6-methyl-3-oxo-octanoyl-ACP:NADP+ oxidoreductase (EC 1.1.1.100), encoded by AAVN02000003_1_196.
- H+ + NADPH + 8-methyl-3-oxo-decanoyl-ACP <-> NADP + 8-methyl-3-hydroxy-decanoyl-ACP in the cytosol. 8-methyl-3-oxo-decanoyl-ACP:NADP+ oxidoreductase (EC 1.1.1.100), encoded by AAVN02000003_1_196.
- H+ + NADPH + 10-methyl-3-oxo-dodecanoyl-ACP <-> NADP + 10-methyl-3-hydroxy-dodecanoyl-ACP in the cytosol. 10-methyl-3-oxo-dodecanoyl-ACP:NADP+ oxidoreductase (EC 1.1.1.100), encoded by AAVN02000003_1_196.
- H+ + NADPH + 12-methyl-3-oxo-tetra-decanoyl-ACP <-> NADP + 12-methyl-3-hydroxy-tetra-decanoyl-ACP in the cytosol. 12-methyl-3-oxo-tetra-decanoyl-ACP:NADP+ oxidoreductase (EC 1.1.1.100), encoded by AAVN02000003_1_196.
- H+ + NADPH + 14-methyl-3-oxo-hexa-decanoyl-ACP <-> NADP + 14-methyl-3-hydroxy-hexa-decanoyl-ACP in the cytosol. 14-methyl-3-oxo-hexa-decanoyl-ACP:NADP+ oxidoreductase (EC 1.1.1.100), encoded by AAVN02000003_1_196.
- H+ + NADPH + 5-methyl-3-oxo-hexanoyl-ACP <-> NADP + 5-methyl-3-hydroxy-hexanoyl-ACP in the cytosol. 5-methyl-3-oxo-hexanoyl-ACP:NADP+ oxidoreductase (EC 1.1.1.100), encoded by AAVN02000003_1_196.
- H+ + NADPH + 7-methyl-3-oxo-octanoyl-ACP <-> NADP + 7-methyl-3-hydroxy-octanoyl-ACP in the cytosol. 7-methyl-3-oxo-octanoyl-ACP:NADP+ oxidoreductase (EC 1.1.1.100), encoded by AAVN02000003_1_196.
- H+ + NADPH + 9-methyl-3-oxo-decanoyl-ACP <-> NADP + 9-methyl-3-hydroxy-decanoyl-ACP in the cytosol. 9-methyl-3-oxo-decanoyl-ACP:NADP+ oxidoreductase (EC 1.1.1.100), encoded by AAVN02000003_1_196.
- H+ + NADPH + 11-methyl-3-oxo-dodecanoyl-ACP <-> NADP + 11-methyl-3-hydroxy-dodecanoyl-ACP in the cytosol. 11-methyl-3-oxo-dodecanoyl-ACP:NADP+ oxidoreductase (EC 1.1.1.100), encoded by AAVN02000003_1_196.
- H+ + NADPH + 13-methyl-3-oxo-tetra-decanoyl-ACP <-> NADP + 13-methyl-3-hydroxy-tetra-decanoyl-ACP in the cytosol. 13-methyl-3-oxo-tetra-decanoyl-ACP:NADP+ oxidoreductase (EC 1.1.1.100), encoded by AAVN02000003_1_196.
- H+ + NADPH + 15-methyl-3-oxo-hexa-decanoyl-ACP <-> NADP + 15-methyl-3-hydroxy-hexa-decanoyl-ACP in the cytosol. 15-methyl-3-oxo-hexa-decanoyl-ACP:NADP+ oxidoreductase (EC 1.1.1.100), encoded by AAVN02000003_1_196.
- H+ + NADPH + 4-methyl-3-oxo-pentanoyl-ACP <-> NADP + 4-methyl-3-hydroxy-pentanoyl-ACP in the cytosol. 4-methyl-3-oxo-pentanoyl-ACP:NADP+ oxidoreductase (EC 1.1.1.100), encoded by AAVN02000003_1_196.
- H+ + NADPH + 6-methyl-3-oxo-heptanoyl-ACP <-> NADP + 6-methyl-3-hydroxy-heptanoyl-ACP in the cytosol. 6-methyl-3-oxo-heptanoyl-ACP:NADP+ oxidoreductase (EC 1.1.1.100), encoded by AAVN02000003_1_196.
- H+ + NADPH + 8-methyl-3-oxo-nonanoyl-ACP <-> NADP + 8-methyl-3-hydroxy-nonanoyl-ACP in the cytosol. 8-methyl-3-oxo-nonanoyl-ACP:NADP+ oxidoreductase (EC 1.1.1.100), encoded by AAVN02000003_1_196.
- H+ + NADPH + 10-methyl-3-oxo-undecanoyl-ACP <-> NADP + 10-methyl-3-hydroxy-undecanoyl-ACP in the cytosol. 10-methyl-3-oxo-undecanoyl-ACP:NADP+ oxidoreductase (EC 1.1.1.100), encoded by AAVN02000003_1_196.
- H+ + NADPH + 12-methyl-3-oxo-tridecanoyl-ACP <-> NADP + 12-methyl-3-hydroxy-tridecanoyl-ACP in the cytosol. 12-methyl-3-oxo-tridecanoyl-ACP:NADP+ oxidoreductase (EC 1.1.1.100), encoded by AAVN02000003_1_196.
- H+ + NADPH + 14-methyl-3-oxo-pentadecanoyl-ACP <-> NADP + 14-methyl-3-hydroxy-pentadecanoyl-ACP in the cytosol. 14-methyl-3-oxo-pentadecanoyl-ACP:NADP+ oxidoreductase (EC 1.1.1.100), encoded by AAVN02000003_1_196.
- H+ + NADPH + 3-Oxooctodecanoyl-ACP <-> NADP + 3-Hydroxyoctodecanoyl-ACP in the cytosol. 3-Hydroxyoctodecanoyl-ACP:NADP+ oxidoreductase (EC 1.1.1.100), encoded by AAVN02000003_1_196.
- H+ + NADPH + trans-2,3-Dehydroacyl-[acyl-carrier protein] -> NADP + Acyl-[acyl-carrier protein] in the cytosol. Acyl-[acyl-carrier protein]:NADP+ oxidoreductase (A-specific) (EC 1.3.1.10, 1.3.1.104, 1.3.1.39), encoded by AAVN02000003_1_194.
- R-3-hydroxypalmitoyl-acyl-carrierprotein- <-> H2O + 2-Hexadecenoyl-[acyl-carrier protein] in the cytosol. (3R)-3-Hydroxypalmitoyl-[acyl-carrier protein] hydro-lyase (EC 4.2.1.59), no gene assigned.
- H+ + Malonyl-acyl-carrierprotein- + cis-dec-3-enoyl-[acyl-carrier protein] -> CO2 + ACP + 3-oxo-cis-dodec-5-enoyl-[acyl-carrier protein] in the cytosol. 3-oxoacyl-[acyl-carrier-protein] synthase (n-C12:1) (EC 2.3.1.179, 2.3.1.41), encoded by AAVN02000003_1_197.
- H+ + NADPH + 3-oxo-cis-dodec-5-enoyl-[acyl-carrier protein] <-> NADP + (R)-3-hydroxy-cis-dodec-5-enoyl-[acyl-carrier protein] in the cytosol. 3-oxoacyl-[acyl-carrier-protein] reductase (n-C12:1) (EC 1.1.1.100), encoded by AAVN02000003_1_196.
- (R)-3-hydroxy-cis-dodec-5-enoyl-[acyl-carrier protein] -> H2O + trans-3-cis-5-dodecenoyl-[acyl-carrier protein] in the cytosol. 3-hydroxyacyl-[acyl-carrier-protein] dehydratase (n-C12:1) (EC 4.2.1.59), no gene assigned.
- H+ + NADPH + trans-3-cis-5-dodecenoyl-[acyl-carrier protein] <-> NADP + cis-dodec-5-enoyl-[acyl-carrier protein] in the cytosol. enoyl-[acyl-carrier-protein] reductase (NADPH) (n-C12:1) (EC 1.3.1.10, 1.3.1.104, 1.3.1.39), encoded by AAVN02000003_1_194.
- H+ + Malonyl-acyl-carrierprotein- + cis-dodec-5-enoyl-[acyl-carrier protein] -> CO2 + ACP + 3-oxo-cis-myristol-7-eoyl-[acyl-carrier protein] in the cytosol. 3-oxoacyl-[acyl-carrier-protein] synthase (n-C14:1) (EC 2.3.1.179, 2.3.1.41), encoded by AAVN02000003_1_197.
- H+ + NADPH + 3-oxo-cis-myristol-7-eoyl-[acyl-carrier protein] <-> NADP + (R)-3-hydroxy-cis-myristol-7-eoyl-[acyl-carrier protein] in the cytosol. 3-oxoacyl-[acyl-carrier-protein] reductase (n-C14:1) (EC 1.1.1.100), encoded by AAVN02000003_1_196.
- (R)-3-hydroxy-cis-myristol-7-eoyl-[acyl-carrier protein] -> H2O + trans-3-cis-7-myristoleoyl-[acyl-carrier protein] in the cytosol. 3-hydroxyacyl-[acyl-carrier-protein] dehydratase (n-C14:1) (EC 4.2.1.59), no gene assigned.
- H+ + NADPH + trans-3-cis-7-myristoleoyl-[acyl-carrier protein] <-> NADP + Tetradecenoyl-ACP in the cytosol. enoyl-[acyl-carrier-protein] reductase (NADPH) (n-C14:1) (EC 1.3.1.10, 1.3.1.104, 1.3.1.39), encoded by AAVN02000003_1_194.
- H+ + Malonyl-acyl-carrierprotein- + Tetradecenoyl-ACP -> CO2 + ACP + 3-oxo-cis-palm-9-eoyl-[acyl-carrier protein] in the cytosol. 3-oxoacyl-[acyl-carrier-protein] synthase (n-C16:1) (EC 2.3.1.179, 2.3.1.41), encoded by AAVN02000003_1_197.
- H+ + NADPH + 3-oxo-cis-palm-9-eoyl-[acyl-carrier protein] <-> NADP + (R)-3-hydroxy-cis-palm-9-eoyl-[acyl-carrier protein] in the cytosol. 3-oxoacyl-[acyl-carrier-protein] reductase (n-C16:1) (EC 1.1.1.100), encoded by AAVN02000003_1_196.
- (R)-3-hydroxy-cis-palm-9-eoyl-[acyl-carrier protein] -> H2O + trans-3-cis-9-palmitoleoyl-[acyl-carrier protein] in the cytosol. 3-hydroxyacyl-[acyl-carrier-protein] dehydratase (n-C16:1) (EC 4.2.1.59), no gene assigned.
- H+ + NADPH + trans-3-cis-9-palmitoleoyl-[acyl-carrier protein] <-> NADP + Hexadecenoyl-ACP in the cytosol. enoyl-[acyl-carrier-protein] reductase (NADPH) (n-C16:1) (EC 1.3.1.10, 1.3.1.104, 1.3.1.39), encoded by AAVN02000003_1_194.
- H+ + Malonyl-acyl-carrierprotein- + Hexadecenoyl-ACP -> CO2 + ACP + 3-oxo-cis-vacc-11-enoyl-[acyl-carrier protein] in the cytosol. 3-oxoacyl-[acyl-carrier-protein] synthase (n-C18:1) (EC 2.3.1.179, 2.3.1.41), encoded by AAVN02000003_1_197.
- H+ + NADPH + 3-oxo-cis-vacc-11-enoyl-[acyl-carrier protein] <-> NADP + (R)-3-hydroxy-cis-vacc-11-enoyl-[acyl-carrier protein] in the cytosol. 3-oxoacyl-[acyl-carrier-protein] reductase (n-C18:1) (EC 1.1.1.100), encoded by AAVN02000003_1_196.
- (R)-3-hydroxy-cis-vacc-11-enoyl-[acyl-carrier protein] -> H2O + trans-3-cis-11-vacceoyl-[acyl-carrier protein] in the cytosol. 3-hydroxyacyl-[acyl-carrier-protein] dehydratase (n-C18:1) (EC 4.2.1.59), no gene assigned.
- H+ + NADPH + trans-3-cis-11-vacceoyl-[acyl-carrier protein] <-> NADP + Octadecenoyl-ACP in the cytosol. enoyl-[acyl-carrier-protein] reductase (NADPH) (n-C18:1) (EC 1.3.1.10, 1.3.1.104, 1.3.1.39), encoded by AAVN02000003_1_194.
- H2O + Octadecanoyl-ACP -> H+ + ACP + ocdca in the cytosol. fatty-acyl-ACP hydrolase (EC 3.1.2.14), no gene assigned.
- 12 H+ + 8 NADPH + 4 Malonyl-acyl-carrierprotein- + Iso-C6:0 ACP -> 4 H2O + 8 NADP + 4 CO2 + 4 ACP + Iso-C14:0 ACP in the cytosol. b-ketoacyl synthetase (Iso-C14:0) (EC 2.3.1.179, 2.3.1.41), encoded by AAVN02000003_1_197.
- 12 H+ + 8 NADPH + 4 Malonyl-acyl-carrierprotein- + Iso-C7:0 ACP -> 4 H2O + 8 NADP + 4 CO2 + 4 ACP + iso-C15:0 ACP in the cytosol. b-ketoacyl synthetase (Iso-C15:0) (EC 2.3.1.179, 2.3.1.41), encoded by AAVN02000003_1_197.
- 15 H+ + 10 NADPH + 5 Malonyl-acyl-carrierprotein- + Fatty Acid (n-C5:0 ACP) -> 5 H2O + 10 NADP + 5 CO2 + 5 ACP + pentadecanoyl-ACP (n-C15:0ACP) in the cytosol. b-ketoacyl synthetase (C15:0) (EC 2.3.1.179, 2.3.1.41), encoded by AAVN02000003_1_197.
- 15 H+ + 10 NADPH + 5 Malonyl-acyl-carrierprotein- + Iso-C6:0 ACP -> 5 H2O + 10 NADP + 5 CO2 + 5 ACP + Iso-C16:0 ACP in the cytosol. b-ketoacyl synthetase (Iso-C16:0) (EC 2.3.1.179, 2.3.1.41), encoded by AAVN02000003_1_197.
- 18 H+ + 12 NADPH + 6 Malonyl-acyl-carrierprotein- + Fatty Acid (n-C5:0 ACP) -> 6 H2O + 12 NADP + 6 CO2 + 6 ACP + heptadecanoyl-ACP (n-C17:0ACP) in the cytosol. b-ketoacyl synthetase (C17:0) (EC 2.3.1.179, 2.3.1.41), encoded by AAVN02000003_1_197.
- H+ + Malonyl-acyl-carrierprotein- -> CO2 + Acetyl-ACP in the cytosol. MALONYL-ACPDECARBOX-RXN (EC 2.3.1.179, 2.3.1.41), encoded by AAVN02000003_1_197.
- H+ + Malonyl-acyl-carrierprotein- + Acetyl-ACP -> CO2 + Acetoacetyl-ACP + ACP in the cytosol. Acyl-[acyl-carrier-protein]:malonyl-[acyl-carrier-protein] C-acyltransferase (decarboxylating) (EC 2.3.1.179, 2.3.1.41), encoded by AAVN02000003_1_192 or AAVN02000003_1_196 or AAVN02000003_1_197.
- H2O + Stearoyl-[acyl-carrier protein] -> H+ + ACP + ocdca in the cytosol. RXN-9548 (EC 3.1.2.14), no gene assigned.